tarmodelspmobe (hongzhonglu/AlphaGEM): Transport [erm, mm]
Organism: an organism or community that the file does not name
30 reactions.

reaction | equation | compartment | EC | gene rule | PMID
phosphatidate (1-16:0, 2-16:1) transport, ER membrane-mitochondrial membrane | phosphatidate (1-16:0, 2-16:1) [erm] <-> phosphatidate (1-16:0, 2-16:1) [mitochondrial membrane] | several | - | - | -
phosphatidate (1-16:1, 2-16:1) transport, ER membrane-mitochondrial membrane | phosphatidate (1-16:1, 2-16:1) [erm] <-> phosphatidate (1-16:1, 2-16:1) [mitochondrial membrane] | several | - | - | -
phosphatidate (1-18:0, 2-16:1) transport, ER membrane-mitochondrial membrane | phosphatidate (1-18:0, 2-16:1) [erm] <-> phosphatidate (1-18:0, 2-16:1) [mitochondrial membrane] | several | - | - | -
phosphatidate (1-18:1, 2-16:1) transport, ER membrane-mitochondrial membrane | phosphatidate (1-18:1, 2-16:1) [erm] <-> phosphatidate (1-18:1, 2-16:1) [mitochondrial membrane] | several | - | - | -
phosphatidate (1-16:0, 2-18:1) transport, ER membrane-mitochondrial membrane | phosphatidate (1-16:0, 2-18:1) [erm] <-> phosphatidate (1-16:0, 2-18:1) [mitochondrial membrane] | several | - | - | -
phosphatidate (1-16:1, 2-18:1) transport, ER membrane-mitochondrial membrane | phosphatidate (1-16:1, 2-18:1) [erm] <-> phosphatidate (1-16:1, 2-18:1) [mitochondrial membrane] | several | - | - | -
phosphatidyl-L-serine (1-16:0, 2-16:1) transport, ER membrane-mitochondrial membrane | phosphatidyl-L-serine (1-16:0, 2-16:1) [erm] <-> phosphatidyl-L-serine (1-16:0, 2-16:1) [mitochondrial membrane] | several | - | - | -
phosphatidyl-L-serine (1-16:1, 2-16:1) transport, ER membrane-mitochondrial membrane | phosphatidyl-L-serine (1-16:1, 2-16:1) [erm] <-> phosphatidyl-L-serine (1-16:1, 2-16:1) [mitochondrial membrane] | several | - | - | -
phosphatidyl-L-serine (1-18:0, 2-16:1) transport, ER membrane-mitochondrial membrane | phosphatidyl-L-serine (1-18:0, 2-16:1) [erm] <-> phosphatidyl-L-serine (1-18:0, 2-16:1) [mitochondrial membrane] | several | - | - | -
phosphatidyl-L-serine (1-18:1, 2-16:1) transport, ER membrane-mitochondrial membrane | phosphatidyl-L-serine (1-18:1, 2-16:1) [erm] <-> phosphatidyl-L-serine (1-18:1, 2-16:1) [mitochondrial membrane] | several | - | - | -
phosphatidyl-L-serine (1-16:0, 2-18:1) transport, ER membrane-mitochondrial membrane | phosphatidyl-L-serine (1-16:0, 2-18:1) [erm] <-> phosphatidyl-L-serine (1-16:0, 2-18:1) [mitochondrial membrane] | several | - | - | -
phosphatidyl-L-serine (1-16:1, 2-18:1) transport, ER membrane-mitochondrial membrane | phosphatidyl-L-serine (1-16:1, 2-18:1) [erm] <-> phosphatidyl-L-serine (1-16:1, 2-18:1) [mitochondrial membrane] | several | - | - | -
phosphatidyl-L-serine (1-18:0, 2-18:1) transport, ER membrane-mitochondrial membrane | phosphatidyl-L-serine (1-18:0, 2-18:1) [erm] <-> phosphatidyl-L-serine (1-18:0, 2-18:1) [mitochondrial membrane] | several | - | - | -
phosphatidyl-L-serine (1-18:1, 2-18:1) transport, ER membrane-mitochondrial membrane | phosphatidyl-L-serine (1-18:1, 2-18:1) [erm] <-> phosphatidyl-L-serine (1-18:1, 2-18:1) [mitochondrial membrane] | several | - | - | -
phosphatidylethanolamine (1-16:0, 2-16:1) transport, mitochondrial membrane-ER membrane | phosphatidylethanolamine (1-16:0, 2-16:1) [mitochondrial membrane] <-> phosphatidylethanolamine (1-16:0, 2-16:1) [erm] | several | - | - | -
phosphatidylethanolamine (1-16:1, 2-16:1) transport, mitochondrial membrane-ER membrane | phosphatidylethanolamine (1-16:1, 2-16:1) [mitochondrial membrane] <-> phosphatidylethanolamine (1-16:1, 2-16:1) [erm] | several | - | - | -
phosphatidylethanolamine (1-18:0, 2-16:1) transport, mitochondrial membrane-ER membrane | phosphatidylethanolamine (1-18:0, 2-16:1) [mitochondrial membrane] <-> phosphatidylethanolamine (1-18:0, 2-16:1) [erm] | several | - | - | -
phosphatidylethanolamine (1-18:1, 2-16:1) transport, mitochondrial membrane-ER membrane | phosphatidylethanolamine (1-18:1, 2-16:1) [mitochondrial membrane] <-> phosphatidylethanolamine (1-18:1, 2-16:1) [erm] | several | - | - | -
phosphatidylethanolamine (1-16:0, 2-18:1) transport, mitochondrial membrane-ER membrane | phosphatidylethanolamine (1-16:0, 2-18:1) [mitochondrial membrane] <-> phosphatidylethanolamine (1-16:0, 2-18:1) [erm] | several | - | - | -
phosphatidylethanolamine (1-16:1, 2-18:1) transport, mitochondrial membrane-ER membrane | phosphatidylethanolamine (1-16:1, 2-18:1) [mitochondrial membrane] <-> phosphatidylethanolamine (1-16:1, 2-18:1) [erm] | several | - | - | -
phosphatidylethanolamine (1-18:0, 2-18:1) transport, mitochondrial membrane-ER membrane | phosphatidylethanolamine (1-18:0, 2-18:1) [mitochondrial membrane] <-> phosphatidylethanolamine (1-18:0, 2-18:1) [erm] | several | - | - | -
phosphatidylethanolamine (1-18:1, 2-18:1) transport, mitochondrial membrane-ER membrane | phosphatidylethanolamine (1-18:1, 2-18:1) [mitochondrial membrane] <-> phosphatidylethanolamine (1-18:1, 2-18:1) [erm] | several | - | - | -
phosphatidylcholine (1-16:0, 2-16:1) transport, ER membrane-mitochondrial membrane | phosphatidylcholine (1-16:0, 2-16:1) [erm] <-> phosphatidylcholine (1-16:0, 2-16:1) [mitochondrial membrane] | several | - | - | -
phosphatidylcholine (1-16:1, 2-16:1) transport, ER membrane-mitochondrial membrane | phosphatidylcholine (1-16:1, 2-16:1) [erm] <-> phosphatidylcholine (1-16:1, 2-16:1) [mitochondrial membrane] | several | - | - | -
phosphatidylcholine (1-18:0, 2-16:1) transport, ER membrane-mitochondrial membrane | phosphatidylcholine (1-18:0, 2-16:1) [erm] <-> phosphatidylcholine (1-18:0, 2-16:1) [mitochondrial membrane] | several | - | - | -
phosphatidylcholine (1-18:1, 2-16:1) transport, ER membrane-mitochondrial membrane | phosphatidylcholine (1-18:1, 2-16:1) [erm] <-> phosphatidylcholine (1-18:1, 2-16:1) [mitochondrial membrane] | several | - | - | -
phosphatidylcholine (1-16:0, 2-18:1) transport, ER membrane-mitochondrial membrane | phosphatidylcholine (1-16:0, 2-18:1) [erm] <-> phosphatidylcholine (1-16:0, 2-18:1) [mitochondrial membrane] | several | - | - | -
phosphatidylcholine (1-16:1, 2-18:1) transport, ER membrane-mitochondrial membrane | phosphatidylcholine (1-16:1, 2-18:1) [erm] <-> phosphatidylcholine (1-16:1, 2-18:1) [mitochondrial membrane] | several | - | - | -
phosphatidylcholine (1-18:0, 2-18:1) transport, ER membrane-mitochondrial membrane | phosphatidylcholine (1-18:0, 2-18:1) [erm] <-> phosphatidylcholine (1-18:0, 2-18:1) [mitochondrial membrane] | several | - | - | -
phosphatidylcholine (1-18:1, 2-18:1) transport, ER membrane-mitochondrial membrane | phosphatidylcholine (1-18:1, 2-18:1) [erm] <-> phosphatidylcholine (1-18:1, 2-18:1) [mitochondrial membrane] | several | - | - | -